Pyruvate metabolism in Saccharomyces cerevisiae S288C
Subsystem of The Consensus Genome-Scale Metabolic Model of Yeast (hongzhonglu/digital_cell_course), a genome-scale metabolic model of Saccharomyces cerevisiae S288C. It holds 11 reactions and 13 genes.

reaction | equation | compartment | EC | gene rule | PMID
r_0112: acetyl-CoA synthetase | acetate + ATP + coenzyme A → acetyl-CoA + AMP + diphosphate | cytoplasm | 6.2.1.1 | ACS1 [YAL054C] or ACS2 [YLR153C] | 8910545
r_0114: acetyl-CoA synthetase nuclear | acetate + ATP + coenzyme A → acetyl-CoA + AMP + diphosphate | nucleus | 6.2.1.1 | ACS2 [YLR153C] | 16857587
r_0543: homocitrate synthase | 2-oxoglutarate + acetyl-CoA + H2O → coenzyme A + H+ + homocitrate | nucleus | 2.3.3.14 | LYS21 [YDL131W] or LYS20 [YDL182W] | -
r_0175: aldehyde dehydrogenase (acetylaldehyde, NADP) | acetaldehyde + H2O + NADP(+) → acetate + 2 H+ + NADPH | mitochondrion | 1.2.1.5 | ALD5 [YER073W] or ALD4 [YOR374W] | 15256563
r_0688: L-lactaldehyde:NADP+ 1-oxidoreductase | H+ + methylglyoxal + NADPH → (S)-lactaldehyde + NADP(+) | cytoplasm | 1.1.1.-, 1.1.1.21, 1.1.1.265, 1.1.1.283 | GRE3 [YHR104W] or GRE2 [YOL151W] | 12722185
r_0696: lactaldehyde dehydrogenase | (S)-lactaldehyde + H2O + NAD → (S)-lactate + 2 H+ + NADH | cytoplasm | - | GRE2 [YOL151W] | 3908097
r_0718: malic enzyme (NAD) | (S)-malate + NAD → carbon dioxide + NADH + pyruvate | mitochondrion | 1.1.1.38 | MAE1 [YKL029C] | 9603875, 15491864, 22851014
r_0958: pyruvate carboxylase | ATP + bicarbonate + pyruvate → ADP + H+ + oxaloacetate + phosphate | cytoplasm | 6.4.1.1 | PYC2 [YBR218C] or PYC1 [YGL062W] | -
r_1838: homocitrate synthase | 2-oxoglutarate + acetyl-CoA + H2O → coenzyme A + H+ + homocitrate | mitochondrion | 2.3.3.14 | LYS21 [YDL131W] or LYS20 [YDL182W] | -
r_0553: hydroxyacylglutathione hydrolase | (R)-S-lactoylglutathione + H2O → (R)-lactate + glutathione + H+ | cytoplasm | 3.1.2.6 | GLO2 [YDR272W] | -
r_0697: lactoylglutathione lyase | glutathione + methylglyoxal → (R)-S-lactoylglutathione | cytoplasm | 4.4.1.5 | GLO1 [YML004C] | -